Cardiolipin Biosynthesis CL(15:0/i-15:0/a-17:0/i-20:0) (SMP0222997)

Organism: Homo sapiens
Category: Metabolite Pathway / Metabolic

Description:
Cardiolipin (CL) is an important component of the inner mitochondrial membrane where it constitutes about 20% of the total lipid composition. It is essential for the optimal function of numerous enzymes that are involved in mitochondrial energy metabolism (Wikipedia). Cardiolipin biosynthesis occurs mainly in the mitochondria, but there also exists an alternative synthesis route for CDP-diacylglycerol that takes place in the endoplasmic reticulum. This second route may supplement this pathway. All membrane-localized enzymes are coloured dark green in the image. First, dihydroxyacetone phosphate (or glycerone phosphate) from glycolysis is used by the cytosolic enzyme glycerol-3-phosphate dehydrogenase [NAD(+)] to synthesize sn-glycerol 3-phosphate. Second, the mitochondrial outer membrane enzyme glycerol-3-phosphate acyltransferase esterifies an acyl-group to the sn-1 position of sn-glycerol 3-phosphate to form 1-acyl-sn-glycerol 3-phosphate (lysophosphatidic acid or LPA). Third, the enzyme 1-acyl-sn-glycerol-3-phosphate acyltransferase converts LPA into phosphatidic acid (PA or 1,2-diacyl-sn-glycerol 3-phosphate) by esterifying an acyl-group to the sn-2 position of the glycerol backbone. PA is then transferred to the inner mitochondrial membrane to continue cardiolipin synthesis. Fourth, magnesium-dependent phosphatidate cytidylyltransferase catalyzes the conversion of PA into CDP-diacylglycerol. Fifth, CDP-diacylglycerol--glycerol-3-phosphate 3-phosphatidyltransferase synthesizes phosphatidylglycerophosphate (PGP). Sixth, phosphatidylglycerophosphatase and protein-tyrosine phosphatase dephosphorylates PGP to form phosphatidylglycerol (PG). Last, cardiolipin synthase catalyzes the synthesis of cardiolipin by transferring a phosphatidyl group from a second CDP-diacylglycerol to PG. It requires a divalent metal cation cofactor.

Reactions among these elements:
1. Dihydroxyacetone phosphate + NADH => Glycerol 3-phosphate + NAD; catalysed by Glycerol-3-phosphate dehydrogenase [NAD(+)], cytoplasmic (GPD1)
2. CDP-DG(15:0/15:0) + Glycerol 3-phosphate => PGP(15:0/15:0) + Cytidine monophosphate; catalysed by CDP-diacylglycerol--glycerol-3-phosphate 3-phosphatidyltransferase, mitochondrial

Proteins:
Glycerol-3-phosphate dehydrogenase [NAD(+)], cytoplasmic (GPD1, P21695); 1-Acyl-sn-glycerol-3-phosphate acyltransferase epsilon (AGPAT5, Q9NUQ2); Phosphatidate cytidylyltransferase 2 (CDS2, O95674); CDP-diacylglycerol--glycerol-3-phosphate 3-phosphatidyltransferase, mitochondrial (PGS1, Q32NB8); Phosphatidylglycerophosphatase and protein-tyrosine phosphatase 1 (PTPMT1, Q8WUK0); Cardiolipin synthase (CRLS1, Q9UJA2); Glycerol-3-phosphate acyltransferase

Genes in the diagram:
GPAM

Metabolites:
CDP-DG(15:0/15:0); Coenzyme A; Cytidine monophosphate; Cytidine triphosphate; Dihydroxyacetone phosphate; Glycerol 3-phosphate; Hydrogen Ion; LysoPA(15:0/0:0); NAD; NADH; Oleoyl-CoA; PA(15:0/15:0); PG(16:0/16:0); PGP(15:0/15:0); Phosphate; Pyrophosphate; Tetradecanoyl-CoA ; Water

References:
PMID 16678169, PMID 21173190, PMID 22409430, PMID 18238778, PMID 16460752, PMID 24549054, PMID 7772607, PMID 14702039, PMID 17974005